TRUNC_100 (petemeng/metagenomics-best-practices): L-cysteine degradation II
Organism: an organism or community that the file does not name
7 reactions and 3 genes.

- H2O + Cystathionine => NH3 + 2-Oxobutyrate + L-Cysteine in the cytosol. L-cystathionine cysteine-lyase (deaminating; 2-oxobutanoate-forming) (EC 4.4.1.1, 4.4.1.28), encoded by TRUNC_100__k141_12914_21 or TRUNC_100__k141_21507_10 or TRUNC_100__k141_3299_56.
- H2O + L-Cysteine => Pyruvate + H+ + NH3 + H2S in the cytosol. L-Cysteine hydrogen-sulfide-lyase (deaminating; pyruvate-forming) (EC 4.4.1.1, 4.4.1.28), encoded by TRUNC_100__k141_12914_21 or TRUNC_100__k141_21507_10 or TRUNC_100__k141_3299_56. KEGG R00782; MetaNetX MNXR96994.
- H2O + L-Cystine <=> Pyruvate + NH3 + Thiocysteine in the cytosol. L-Cystine L-Cysteine-lyase (deaminating) (EC 4.4.1.1, 4.4.1.28), encoded by TRUNC_100__k141_12914_21 or TRUNC_100__k141_21507_10 or TRUNC_100__k141_3299_56. KEGG R02408; MetaNetX MNXR96943.
- H2O + Selenomethionine <=> NH3 + 2-Oxobutyrate + Methaneselenol in the cytosol. Selenomethionine methanethiol-lyase (deaminating) (EC 4.4.1.1, 4.4.1.28), encoded by TRUNC_100__k141_12914_21 or TRUNC_100__k141_21507_10 or TRUNC_100__k141_3299_56. KEGG R04770; MetaNetX MNXR109104.
- H2O + Selenocystathionine <=> NH3 + 2-Oxobutyrate + Selenocysteine in the cytosol. Selenocystathionine Lysteine-lyase (deaminating) (EC 4.4.1.1, 4.4.1.28), encoded by TRUNC_100__k141_12914_21 or TRUNC_100__k141_21507_10 or TRUNC_100__k141_3299_56. KEGG R04930; MetaNetX MNXR104315.
- H2O + 2-Aminobut-2-enoate => NH3 + 2-Oxobutyrate in the cytosol. 2-Aminobut-2-enoate aminohydrolase (spontaneous) (EC 4.4.1.1, 4.4.1.28), encoded by TRUNC_100__k141_12914_21 or TRUNC_100__k141_21507_10 or TRUNC_100__k141_3299_56. KEGG R08637; MetaNetX MNXR112157.
- H2O + 2-iminiopropanoate => Pyruvate + NH3 in the cytosol. 2-iminopropanoate deaminase (EC 3.5.99.10), no gene assigned.